# Starch and sucrose metabolism - Geobacter sp. 60473
KEGG pathway gec00500
Organism: Geobacter sp. 60473 (Prokaryotes > Bacteria > Thermodesulfobacteriota > Geobacter)
Genes are placed on KEGG's reference pathway by orthology. The organism may not use every step.
Only part of this genome's gene assignments is listed here.
Class: Metabolism > Carbohydrate metabolism

## Reactions
- 1-alpha-D-[(1->4)-alpha-D-Glucosyl](n-1)-alpha-D-glucopyranoside => alpha,alpha-Trehalose. 1-alpha-D-[(1->4)-alpha-D-Glucosyl](n-1)-alpha-D-glucopyranoside + H2O <=> alpha,alpha-Trehalose + Maltodextrin (R11256, EC 3.2.1.141). Catalysed by maltooligosyltrehalose trehalohydrolase: treZ (GEO60473_06080).
- D-Glucose 1-phosphate => UDP-glucose. UTP + D-Glucose 1-phosphate <=> Diphosphate + UDP-glucose (R00289, EC 2.7.7.9). Catalysed by UTP--glucose-1-phosphate uridylyltransferase: galU (GEO60473_20290).
- Starch => D-Glucose 1-phosphate. Starch + Orthophosphate <=> Amylose + D-Glucose 1-phosphate (R02111, EC 2.4.1.1). Catalysed by 4-alpha-glucanotransferase: malQ (GEO60473_17120).
- D-Glucose => D-Glucose 6-phosphate. ATP + D-Glucose <=> ADP + D-Glucose 6-phosphate (R00299, EC 2.7.1.2). Catalysed by glucokinase: GEO60473_11330.
- D-Glucose 6-phosphate <=> D-Fructose 6-phosphate (R00771, EC 5.3.1.9). Catalysed by glucose-6-phosphate isomerase: GEO60473_15880.
- Starch <=> Dextrin + Maltose (R02112, EC 3.2.1.1). Catalysed by maltose alpha-D-glucosyltransferase / alpha-amylase: treS (GEO60473_06050).
- Maltose <=> alpha,alpha-Trehalose (R01557, EC 5.4.99.16). Catalysed by maltose alpha-D-glucosyltransferase / alpha-amylase: treS.
- Maltose => D-Glucose + Amylose. Amylose + n D-Glucose <=> n Maltose (R05196, EC 2.4.1.25). Catalysed by 4-alpha-glucanotransferase: malQ.
- Maltodextrin => Maltose. Maltodextrin + H2O <=> Maltose (R11262, EC 3.2.1.1). Catalysed by maltose alpha-D-glucosyltransferase / alpha-amylase: treS.
